# Metabolic pathways - Flavobacterium pallidum (part 6 of 6)
KEGG pathway fpal01100
Organism: Flavobacterium pallidum (Prokaryotes > Bacteria > Bacteroidota > Flavobacterium)
Projected from a reference pathway through KEGG orthologs, so not all of it need apply to this organism.

[Further reactions]
L-Alanine <=> Pyruvate. L-Alanine + NAD+ + H2O <=> Pyruvate + Ammonia + NADH + H+ (R00396, EC 1.4.1.1). Catalysed by alanine dehydrogenase: HYN49_11620.
L-Alanine <=> D-Alanine (R00401, EC 5.1.1.1). Catalysed by Alr-MurF fusion protein: HYN49_04160.
Pyridoxal phosphate <=> Pyridoxamine phosphate. Pyridoxamine phosphate + H2O + Oxygen <=> Pyridoxal phosphate + Ammonia + Hydrogen peroxide (R00277, EC 1.4.3.5). Catalysed by pyridoxamine 5'-phosphate oxidase: pdxH.
Thymidine <=> dTMP. ATP + Thymidine <=> ADP + dTMP (R01567, EC 2.7.1.21). Catalysed by thymidine kinase: HYN49_04165.
dTTP <=> dTMP. dTTP + H2O <=> dTMP + Diphosphate (R11323, EC 3.6.1.-). Catalysed by nucleoside triphosphate pyrophosphatase: maf.
Thymidine <=> dTMP. dTMP + H2O <=> Thymidine + Orthophosphate (R01569, EC 3.1.3.5). Catalysed by 5'-nucleotidase: HYN49_14250; 5'/3'-nucleotidase: HYN49_05905.
7,8-Diaminononanoate <=> 8-Amino-7-(carboxyamino)nonanoate. 7,8-Diaminononanoate + CO2 <=> 8-Amino-7-(carboxyamino)nonanoate (R12933, EC 6.3.3.3). Catalysed by dethiobiotin synthetase: bioD.
3-Hydroxypimeloyl-CoA <=> 3-Oxopimeloyl-CoA. 3-Hydroxypimeloyl-CoA + NAD+ <=> 3-Oxopimeloyl-CoA + NADH + H+ (R05305, EC 1.1.1.35). Catalysed by 3-hydroxyacyl-CoA dehydrogenase: HYN49_10520.
3-Oxopimeloyl-CoA <=> Glutaryl-CoA. 3-Oxopimeloyl-CoA + CoA <=> Glutaryl-CoA + Acetyl-CoA (R05586, EC 2.3.1.16). Catalysed by acetyl-CoA acyltransferase: HYN49_10515.
Biotin <=> Biotinyl-5'-AMP. ATP + Biotin <=> Diphosphate + Biotinyl-5'-AMP (R01074, EC 6.3.4.15). Catalysed by BirA family transcriptional regulator, biotin operon repressor / biotin---[acetyl-CoA-carboxylase] ligase: HYN49_12785.
Biotinyl-5'-AMP <=> Holo-[carboxylase]. Biotinyl-5'-AMP + Apo-[carboxylase] <=> AMP + Holo-[carboxylase] (R05145, EC 6.3.4.15). Catalysed by BirA family transcriptional regulator, biotin operon repressor / biotin---[acetyl-CoA-carboxylase] ligase: HYN49_12785.
Allantoate <=> (S)-Ureidoglycine. Allantoate + H2O <=> (S)-Ureidoglycine + Ammonia + CO2 (R02423, EC 3.5.3.9). Catalysed by allantoate deiminase: HYN49_04710.
HCO3- <=> CO2. HCO3- + H+ <=> CO2 + H2O (R10092, EC 4.2.1.1). Catalysed by carbonic anhydrase: HYN49_12595.
Starch <=> alpha-D-Glucose. Starch + H2O <=> D-Glucose + Starch (R01790, EC 3.2.1.3). Catalysed by glucan 1,4-alpha-glucosidase: HYN49_12975.
Starch <=> Dextrin. Starch <=> Dextrin + Maltose (R02112, EC 3.2.1.1). Catalysed by alpha-amylase: HYN49_05730.
Maltodextrin <=> Maltose. Maltodextrin + H2O <=> Maltose (R11262, EC 3.2.1.1). Catalysed by alpha-amylase: HYN49_05730.
Maltose <=> D-Glucose. Maltose + H2O <=> 2 D-Glucose (R00028, EC 3.2.1.20). Catalysed by alpha-glucosidase: HYN49_08885, HYN49_12690.
Maltose <=> D-Glucose. Maltose + Orthophosphate <=> D-Glucose + beta-D-Glucose 1-phosphate (R01555, EC 2.4.1.8). Catalysed by maltose phosphorylase: HYN49_05745.
Tetrahydrobiopterin <=> 7,8-Dihydrobiopterin. Tetrahydrobiopterin + NADP+ <=> 7,8-Dihydrobiopterin + NADPH + H+ (R11765, EC 1.5.1.3). Catalysed by dihydrofolate reductase: HYN49_06035.
Naringenin <=> Naringenin 7-O-beta-D-glucoside. Naringenin 7-O-beta-D-glucoside + H2O <=> Naringenin + beta-D-Glucose (R13081, EC 3.2.1.21). Catalysed by beta-glucosidase: HYN49_04345, HYN49_12905, HYN49_12980; beta-glucosidase: HYN49_10310.
(S)-4-Hydroxymandelonitrile <=> Dhurrin. Dhurrin + H2O <=> (S)-4-Hydroxymandelonitrile + beta-D-Glucose (R10035, EC 3.2.1.21). Catalysed by beta-glucosidase: HYN49_04345, HYN49_12905, HYN49_12980; beta-glucosidase: HYN49_10310.
N-Acylsphingosine <=> Glucosylceramide. Glucosylceramide + H2O <=> D-Glucose + N-Acylsphingosine (R01498, EC 3.2.1.45). Catalysed by glucosylceramidase: HYN49_06490, HYN49_07780.
Propanoate <=> Propanoyl-CoA. ATP + Propanoate + CoA <=> AMP + Diphosphate + Propanoyl-CoA (R00925, EC 6.2.1.1). Catalysed by acetyl-CoA synthetase: acs.
D-Tagatose 6-phosphate <=> D-Tagatose 1,6-bisphosphate. D-Tagatose 6-phosphate + ATP <=> D-Tagatose 1,6-bisphosphate + ADP (R03236, EC 2.7.1.11). Catalysed by 6-phosphofructokinase 1: pfkA; 6-phosphofructokinase 2: HYN49_02820.
D-Tagatose 6-phosphate <=> D-Tagatose 1,6-bisphosphate. CTP + D-Tagatose 6-phosphate <=> CDP + D-Tagatose 1,6-bisphosphate (R03237, EC 2.7.1.11). Catalysed by 6-phosphofructokinase 1: pfkA; 6-phosphofructokinase 2: HYN49_02820.
D-Tagatose 6-phosphate <=> D-Tagatose 1,6-bisphosphate. UTP + D-Tagatose 6-phosphate <=> UDP + D-Tagatose 1,6-bisphosphate (R03238, EC 2.7.1.11). Catalysed by 6-phosphofructokinase 1: pfkA; 6-phosphofructokinase 2: HYN49_02820.
D-Tagatose 6-phosphate <=> D-Tagatose 1,6-bisphosphate. ITP + D-Tagatose 6-phosphate <=> IDP + D-Tagatose 1,6-bisphosphate (R03239, EC 2.7.1.11). Catalysed by 6-phosphofructokinase 1: pfkA; 6-phosphofructokinase 2: HYN49_02820.
Agmatine <=> N-Carbamoylputrescine. Agmatine + H2O <=> N-Carbamoylputrescine + Ammonia (R01416, EC 3.5.3.12). Catalysed by agmatine deiminase: HYN49_08765.
N-Carbamoylputrescine <=> Putrescine. N-Carbamoylputrescine + H2O <=> Putrescine + CO2 + Ammonia (R01152, EC 3.5.1.53). Catalysed by N-carbamoylputrescine amidase: HYN49_08775.
4-Aminobutyraldehyde <=> 4-Aminobutanoate. 4-Aminobutyraldehyde + NADP+ + H2O <=> 4-Aminobutanoate + NADPH + H+ (R01986, EC 1.2.1.3). Catalysed by aldehyde dehydrogenase (NAD+): HYN49_10760.
4-Aminobutyraldehyde <=> 4-Aminobutanoate. 4-Aminobutyraldehyde + NAD+ + H2O <=> 4-Aminobutanoate + NADH + H+ (R02549, EC 1.2.1.3). Catalysed by aldehyde dehydrogenase (NAD+): HYN49_10760.
Putrescine <=> N-Acetylputrescine. Acetyl-CoA + Putrescine <=> CoA + N-Acetylputrescine (R01154, EC 2.3.1.57). Catalysed by diamine N-acetyltransferase: HYN49_00045.
L-Glutamate 5-semialdehyde <=> L-Glutamate. L-Glutamate 5-semialdehyde + NAD+ + H2O <=> L-Glutamate + NADH + H+ (R00245, EC 1.2.1.88). Catalysed by 1-pyrroline-5-carboxylate dehydrogenase: pruA.
3'-Phosphoadenylyl sulfate <=> Adenylyl sulfate. 3'-Phosphoadenylyl sulfate + H2O <=> Adenylyl sulfate + Orthophosphate (R00508, EC 3.1.3.7). Catalysed by bifunctional oligoribonuclease and PAP phosphatase NrnA: HYN49_14335.
Lactose <=> alpha-D-Glucose + D-Galactose. Lactose + H2O <=> alpha-D-Glucose + D-Galactose (R01678, EC 3.2.1.23). Catalysed by beta-galactosidase: HYN49_04050.
sn-Glycerol 3-phosphate <=> Glycerone phosphate. sn-Glycerol 3-phosphate + NAD+ <=> Glycerone phosphate + NADH + H+ (R00842, EC 1.1.1.94). Catalysed by glycerol-3-phosphate dehydrogenase (NAD(P)+): HYN49_03010.
sn-Glycerol 3-phosphate <=> Glycerone phosphate. sn-Glycerol 3-phosphate + NADP+ <=> Glycerone phosphate + NADPH + H+ (R00844, EC 1.1.1.94). Catalysed by glycerol-3-phosphate dehydrogenase (NAD(P)+): HYN49_03010.
1,2-Diacyl-sn-glycerol <=> Phosphatidate. ATP + 1,2-Diacyl-sn-glycerol <=> ADP + Phosphatidate (R02240, EC 2.7.1.107). Catalysed by diacylglycerol kinase (ATP): HYN49_10745; diacylglycerol kinase (ATP): HYN49_04815.
N-Acetyl-D-glucosamine 6-phosphate <=> N-Acetylmuramic acid 6-phosphate. (R)-Lactate + N-Acetyl-D-glucosamine 6-phosphate <=> N-Acetylmuramic acid 6-phosphate + H2O (R08555, EC 4.2.1.126). Catalysed by N-acetylmuramic acid 6-phosphate etherase: murQ (HYN49_12140).
1-Aminocyclopropane-1-carboxylate <=> 2-Oxobutanoate. 1-Aminocyclopropane-1-carboxylate + H2O <=> 2-Oxobutanoate + Ammonia (R00997, EC 3.5.99.7). Catalysed by 1-aminocyclopropane-1-carboxylate deaminase: HYN49_00770.
Globotriaosylceramide <=> Globoside. H2O + Globoside <=> N-Acetyl-D-galactosamine + Globotriaosylceramide (R05963, EC 3.2.1.52). Catalysed by hexosaminidase: HYN49_06070.
GM3 <=> GM2. GM2 + H2O <=> GM3 + N-Acetyl-D-galactosamine (R06004, EC 3.2.1.52). Catalysed by hexosaminidase: HYN49_06070.
D-Glucose 6-phosphate <=> D-Fructose 6-phosphate (R00771, EC 5.3.1.9). Catalysed by glucose-6-phosphate isomerase: HYN49_03140.
Lactosylceramide <=> Glucosylceramide. Lactosylceramide + H2O <=> Glucosylceramide + D-Galactose (R03355, EC 3.2.1.23). Catalysed by beta-galactosidase: HYN49_04050.
Lactosylceramide sulfate <=> Gangliotriaosylceramide-II3 sulfate. Gangliotriaosylceramide-II3 sulfate + H2O <=> Lactosylceramide sulfate + N-Acetyl-D-galactosamine (R12963, EC 3.2.1.52). Catalysed by hexosaminidase: HYN49_06070.
Glutathione <=> Cys-Gly. Glutathione + H2O <=> Cys-Gly + L-Glutamate (R00494, EC 3.4.19.13). Catalysed by gamma-glutamyltranspeptidase / glutathione hydrolase: ggt (HYN49_10160).
Cys-Gly <=> Glycine + L-Cysteine. Cys-Gly + H2O <=> L-Cysteine + Glycine (R00899, EC 3.4.11.1, 3.4.11.2, 3.4.13.-). Catalysed by leucyl aminopeptidase: HYN49_11720; aminopeptidase N: HYN49_09870; dipeptidase D: HYN49_09085.
Glutathione <=> (5-L-Glutamyl)-L-amino acid. Glutathione + L-Amino acid <=> Cys-Gly + (5-L-Glutamyl)-L-amino acid (R01262, EC 2.3.2.2). Catalysed by gamma-glutamyltranspeptidase / glutathione hydrolase: ggt.
R-S-Glutathione <=> R-S-Cysteinylglycine. R-S-Glutathione + H2O <=> R-S-Cysteinylglycine + L-Glutamate (R03916, EC 2.3.2.2). Catalysed by gamma-glutamyltranspeptidase / glutathione hydrolase: ggt.
R-S-Cysteinylglycine <=> S-Substituted L-cysteine. R-S-Cysteinylglycine + H2O <=> S-Substituted L-cysteine + Glycine (R04951, EC 3.4.11.1, 3.4.11.2, 3.4.13.-). Catalysed by leucyl aminopeptidase: HYN49_11720; aminopeptidase N: HYN49_09870; dipeptidase D: HYN49_09085.
Glutathione disulfide <=> Glutathione. Hydrogen peroxide + 2 Glutathione <=> Glutathione disulfide + 2 H2O (R00274, EC 1.11.1.9). Catalysed by glutathione peroxidase: HYN49_11960.
Peptide <=> L-Proline. Peptide + H2O <=> L-Proline + Peptide (R00135, EC 3.4.11.5). Catalysed by proline iminopeptidase: HYN49_12380.
L-Asparagine <=> L-Aspartate. L-Asparagine + H2O <=> L-Aspartate + Ammonia (R00485, EC 3.5.1.1). Catalysed by L-asparaginase: HYN49_02135; L-asparaginase / beta-aspartyl-peptidase: HYN49_08850.
Nitrile <=> Ammonia. Nitrile + 2 H2O <=> Carboxylate + Ammonia (R00540, EC 3.5.5.1). Catalysed by nitrilase: HYN49_11385.
L-Asparagine <=> L-Aspartate. ATP + L-Aspartate + L-Glutamine + H2O <=> AMP + Diphosphate + L-Asparagine + L-Glutamate (R00578, EC 6.3.5.4). Catalysed by asparagine synthase (glutamine-hydrolysing): asnB (HYN49_07000), asnB (HYN49_07950), HYN49_14440.
ITP <=> IMP. ITP + H2O <=> IMP + Diphosphate (R00720, EC 3.6.1.66). Catalysed by XTP/dITP diphosphohydrolase: HYN49_09820.
ITP <=> IDP. ATP + IDP <=> ADP + ITP (R00722, EC 2.7.4.6). Catalysed by nucleoside-diphosphate kinase: HYN49_08450.
Ethanol <=> Acetaldehyde. Ethanol + NADP+ <=> Acetaldehyde + NADPH + H+ (R00746, EC 1.1.1.2). Catalysed by alcohol dehydrogenase (NADP+): HYN49_06450.
Dolichyl phosphate D-mannose <=> GDP-mannose + Dolichyl phosphate. GDP-mannose + Dolichyl phosphate <=> GDP + Dolichyl phosphate D-mannose (R01009, EC 2.4.1.83). Catalysed by dolichol-phosphate mannosyltransferase: HYN49_02320.
2-Oxosuccinamate <=> Oxaloacetate. 2-Oxosuccinamate + H2O <=> Oxaloacetate + Ammonia (R00348, EC 3.5.1.3). Catalysed by omega-amidase: HYN49_04235.
1,4-beta-D-Xylan <=> D-Xylose. D-Xylose + 1,4-beta-D-Xylan <=> 1,4-beta-D-Xylan + H2O (R01433, EC 3.2.1.37). Catalysed by xylan 1,4-beta-xylosidase: HYN49_12970.
Cob(I)alamin <=> Cobamide coenzyme. ATP + Cob(I)alamin <=> Triphosphate + Cobamide coenzyme (R01492, EC 2.5.1.17). Catalysed by cob(I)alamin adenosyltransferase: HYN49_08335.
Deoxycytidine <=> dCMP. dCMP + H2O <=> Deoxycytidine + Orthophosphate (R01664, EC 3.1.3.5). Catalysed by 5'-nucleotidase: HYN49_14250; 5'/3'-nucleotidase: HYN49_05905.
Deoxycytidine <=> dCMP. ATP + Deoxycytidine <=> ADP + dCMP (R01666, EC 2.7.1.74). Catalysed by deoxyadenosine/deoxycytidine kinase: HYN49_06075.
Pyridoxal <=> Pyridoxamine. Pyridoxamine + H2O + Oxygen <=> Pyridoxal + Ammonia + Hydrogen peroxide (R01710, EC 1.4.3.5). Catalysed by pyridoxamine 5'-phosphate oxidase: pdxH.
Pyridoxal <=> Pyridoxine. Pyridoxine + Oxygen <=> Pyridoxal + Hydrogen peroxide (R01711, EC 1.4.3.5). Catalysed by pyridoxamine 5'-phosphate oxidase: pdxH.
(R)-S-Lactoylglutathione <=> (R)-Lactate. (R)-S-Lactoylglutathione + H2O <=> Glutathione + (R)-Lactate (R01736, EC 3.1.2.6). Catalysed by hydroxyacylglutathione hydrolase: HYN49_13985.
Imidazole-4-acetaldehyde <=> Imidazole-4-acetate. Imidazole-4-acetaldehyde + NAD+ + H2O <=> Imidazole-4-acetate + NADH + H+ (R04065, EC 1.2.1.3). Catalysed by aldehyde dehydrogenase (NAD+): HYN49_10760.
Nicotinamide-beta-riboside <=> Nicotinamide. Nicotinamide-beta-riboside + Orthophosphate <=> Nicotinamide + alpha-D-Ribose 1-phosphate (R02294, EC 2.4.2.1). Catalysed by purine-nucleoside phosphorylase: HYN49_07480.
Nicotinamide-beta-riboside <=> Nicotinamide D-ribonucleotide. Nicotinamide D-ribonucleotide + H2O <=> Nicotinamide-beta-riboside + Orthophosphate (R02323, EC 3.1.3.5). Catalysed by 5'-nucleotidase: HYN49_14250; 5'/3'-nucleotidase: HYN49_05905.
Nicotinamide D-ribonucleotide <=> NAD+. ATP + Nicotinamide D-ribonucleotide <=> Diphosphate + NAD+ (R00137, EC 2.7.7.18). Catalysed by nicotinate-nucleotide adenylyltransferase: HYN49_03015.
Deoxycytidine <=> Deoxyuridine. Deoxycytidine + H2O <=> Deoxyuridine + Ammonia (R02485, EC 3.5.4.5). Catalysed by cytidine deaminase: cdd.
Deoxyuridine <=> dUMP. ATP + Deoxyuridine <=> ADP + dUMP (R02099, EC 2.7.1.21). Catalysed by thymidine kinase: HYN49_04165.
Deoxyuridine <=> dUMP. dUMP + H2O <=> Deoxyuridine + Orthophosphate (R02102, EC 3.1.3.5). Catalysed by 5'-nucleotidase: HYN49_14250; 5'/3'-nucleotidase: HYN49_05905.
Deoxyuridine <=> Uracil. Deoxyuridine + Orthophosphate <=> Uracil + 2-Deoxy-D-ribose 1-phosphate (R02484, EC 2.4.2.3, 2.4.2.1). Catalysed by uridine phosphorylase: HYN49_11315; purine-nucleoside phosphorylase: HYN49_07480.
(R)-S-Lactoylglutathione <=> Methylglyoxal. (R)-S-Lactoylglutathione <=> Glutathione + Methylglyoxal (R02530, EC 4.4.1.5). Catalysed by lactoylglutathione lyase: HYN49_10630.
beta-D-Fructose 6-phosphate <=> alpha-D-Glucose 6-phosphate. alpha-D-Glucose 6-phosphate <=> beta-D-Fructose 6-phosphate (R02740, EC 5.3.1.9). Catalysed by glucose-6-phosphate isomerase: HYN49_03140.
2-Deoxy-D-ribose 5-phosphate <=> D-Glyceraldehyde 3-phosphate. 2-Deoxy-D-ribose 5-phosphate <=> D-Glyceraldehyde 3-phosphate + Acetaldehyde (R01066, EC 4.1.2.4). Catalysed by deoxyribose-phosphate aldolase: deoC (HYN49_05510).
3-Oxoacyl-[acyl-carrier protein] <=> (3R)-3-Hydroxyacyl-[acyl-carrier protein]. (3R)-3-Hydroxyacyl-[acyl-carrier protein] + NADP+ <=> 3-Oxoacyl-[acyl-carrier protein] + NADPH + H+ (R02767, EC 1.1.1.100). Catalysed by 3-oxoacyl-[acyl-carrier protein] reductase: fabG.
(3R)-3-Hydroxyacyl-[acyl-carrier protein] <=> trans-2,3-Dehydroacyl-[acyl-carrier protein]. (3R)-3-Hydroxyacyl-[acyl-carrier protein] <=> trans-2,3-Dehydroacyl-[acyl-carrier protein] + H2O (R10208, EC 4.2.1.59). Catalysed by 3-hydroxyacyl-[acyl-carrier-protein] dehydratase: HYN49_11475; UDP-3-O-[3-hydroxymyristoyl] N-acetylglucosamine deacetylase / 3-hydroxyacyl-[acyl-carrier-protein] dehydratase: HYN49_11805.
UDP-N-acetylmuramoyl-L-alanine <=> UDP-N-acetylmuramoyl-L-alanyl-D-glutamate. ATP + UDP-N-acetylmuramoyl-L-alanine + D-Glutamate <=> ADP + Orthophosphate + UDP-N-acetylmuramoyl-L-alanyl-D-glutamate (R02783, EC 6.3.2.9). Catalysed by UDP-N-acetylmuramoylalanine--D-glutamate ligase: murD (HYN49_01375).
UDP-N-acetylmuramoyl-L-alanyl-gamma-D-glutamyl-L-lysine <=> UDPMurNAc(oyl-L-Ala-D-gamma-Glu-L-Lys-D-Ala-D-Ala). ATP + UDP-N-acetylmuramoyl-L-alanyl-gamma-D-glutamyl-L-lysine + D-Alanyl-D-alanine <=> ADP + Orthophosphate + UDPMurNAc(oyl-L-Ala-D-gamma-Glu-L-Lys-D-Ala-D-Ala) (R04573, EC 6.3.2.10). Catalysed by Alr-MurF fusion protein: HYN49_04160; UDP-N-acetylmuramoyl-tripeptide--D-alanyl-D-alanine ligase: HYN49_06515.
UDPMurNAc(oyl-L-Ala-D-gamma-Glu-L-Lys-D-Ala-D-Ala) <=> MurAc(oyl-L-Ala-D-gamma-Glu-L-Lys-D-Ala-D-Ala)-diphospho-undecaprenol. UDPMurNAc(oyl-L-Ala-D-gamma-Glu-L-Lys-D-Ala-D-Ala) + di-trans,poly-cis-Undecaprenyl phosphate <=> UMP + MurAc(oyl-L-Ala-D-gamma-Glu-L-Lys-D-Ala-D-Ala)-diphospho-undecaprenol (R05629, EC 2.7.8.13). Catalysed by phospho-N-acetylmuramoyl-pentapeptide-transferase: HYN49_01380.
MurAc(oyl-L-Ala-D-gamma-Glu-L-Lys-D-Ala-D-Ala)-diphospho-undecaprenol <=> Undecaprenyl-diphospho-N-acetylmuramoyl-(N-acetylglucosamine)-L-alanyl-gamma-D-glutamyl-L-lysyl-D-alanyl-D-alanine. MurAc(oyl-L-Ala-D-gamma-Glu-L-Lys-D-Ala-D-Ala)-diphospho-undecaprenol + UDP-N-acetyl-alpha-D-glucosamine <=> Undecaprenyl-diphospho-N-acetylmuramoyl-(N-acetylglucosamine)-L-alanyl-gamma-D-glutamyl-L-lysyl-D-alanyl-D-alanine + UDP (R05662, EC 2.4.1.227). Catalysed by UDP-N-acetylglucosamine--N-acetylmuramyl-(pentapeptide) pyrophosphoryl-undecaprenol N-acetylglucosamine transferase: murG.
XTP <=> Xanthosine 5'-phosphate. XTP + H2O <=> Xanthosine 5'-phosphate + Diphosphate (R02720, EC 3.6.1.66). Catalysed by XTP/dITP diphosphohydrolase: HYN49_09820.
Pantetheine <=> Pantetheine 4'-phosphate. ATP + Pantetheine <=> ADP + Pantetheine 4'-phosphate (R02971, EC 2.7.1.33). Catalysed by type III pantothenate kinase: HYN49_05815.
Leukotriene B4 <=> Leukotriene A4. Leukotriene A4 + H2O <=> Leukotriene B4 (R03057, EC 3.3.2.6). Catalysed by leukotriene-A4 hydrolase: HYN49_10605.
UDP-N-acetylmuramoyl-L-alanine <=> UDP-N-acetylmuramate. ATP + UDP-N-acetylmuramate + L-Alanine <=> ADP + Orthophosphate + UDP-N-acetylmuramoyl-L-alanine (R03193, EC 6.3.2.8). Catalysed by UDP-N-acetylmuramate--alanine ligase: HYN49_01360.
4-Trimethylammoniobutanal <=> 4-Trimethylammoniobutanoate. 4-Trimethylammoniobutanal + NAD+ + H2O <=> 4-Trimethylammoniobutanoate + NADH + H+ (R03283, EC 1.2.1.3). Catalysed by aldehyde dehydrogenase (NAD+): HYN49_10760.
3'-AMP <=> Adenosine. 3'-AMP + H2O <=> Adenosine + Orthophosphate (R01562, EC 3.1.3.6). Catalysed by 5'/3'-nucleotidase: HYN49_05905.
3'-UMP <=> Uridine. 3'-UMP + H2O <=> Uridine + Orthophosphate (R01877, EC 3.1.3.6). Catalysed by 5'/3'-nucleotidase: HYN49_05905.
Carbamate <=> Carbamoyl phosphate. ATP + Carbamate <=> ADP + Carbamoyl phosphate (R01395, EC 6.3.5.5). Catalysed by carbamoyl-phosphate synthase large subunit: HYN49_14775; carbamoyl-phosphate synthase small subunit: HYN49_00485.
D-Allose 6-phosphate <=> D-Allulose 6-phosphate (R09030, EC 5.3.1.6). Catalysed by ribose 5-phosphate isomerase B: rpiB.
L-Selenocysteine <=> L-Alanine + Hydrogen selenide. L-Selenocysteine + Reduced acceptor <=> Hydrogen selenide + L-Alanine + Acceptor (R03599, EC 4.4.1.16). Catalysed by cysteine desulfurase / selenocysteine lyase: HYN49_04405.
Glutaminyl-tRNA <=> L-Glutamine. ATP + L-Glutamine + tRNA(Gln) <=> AMP + Diphosphate + Glutaminyl-tRNA (R03652, EC 6.1.1.18). Catalysed by glutaminyl-tRNA synthetase: HYN49_03855.
3'-CMP <=> Cytidine. 3'-CMP + H2O <=> Cytidine + Orthophosphate (R02370, EC 3.1.3.6). Catalysed by 5'/3'-nucleotidase: HYN49_05905.
Globoside <=> alpha-D-Galactosyl-(1->4)-beta-D-galactosyl-(1->4)-beta-D-glucosyl-(1<->1)-ceramide. alpha-D-Galactosyl-(1->4)-beta-D-galactosyl-(1->4)-beta-D-glucosyl-(1<->1)-ceramide + N-Acetyl-D-galactosamine <=> Globoside + H2O (R04184, EC 3.2.1.52). Catalysed by hexosaminidase: HYN49_06070.
N-Acetyl-D-galactosaminyl-(N-acetylneuraminyl)-D-galactosyl-D-glucosylceramide <=> GM3. N-Acetyl-D-galactosaminyl-(N-acetylneuraminyl)-D-galactosyl-D-glucosylceramide + H2O <=> GM3 + N-Acetyl-D-galactosamine (R04586, EC 3.2.1.52). Catalysed by hexosaminidase: HYN49_06070.
5-Hydroxyindoleacetaldehyde <=> 5-Hydroxyindoleacetate. 5-Hydroxyindoleacetaldehyde + NAD+ + H2O <=> 5-Hydroxyindoleacetate + H+ + NADH (R04903, EC 1.2.1.3). Catalysed by aldehyde dehydrogenase (NAD+): HYN49_10760.
L-Selenocystathionine <=> Selenohomocysteine. L-Selenocystathionine + H2O <=> Selenohomocysteine + Ammonia + Pyruvate (R04941, EC 4.4.1.13). Catalysed by cysteine-S-conjugate beta-lyase: HYN49_03050.
Selenohomocysteine <=> L-Selenomethionine. Selenohomocysteine + 5-Methyltetrahydropteroyltri-L-glutamate <=> L-Selenomethionine + Tetrahydropteroyltri-L-glutamate (R09365, EC 2.1.1.13). Catalysed by 5-methyltetrahydrofolate--homocysteine methyltransferase: HYN49_06115, HYN49_06120.
L-Selenomethionine <=> Selenomethionyl-tRNA(Met). ATP + L-Selenomethionine + tRNA(Met) <=> AMP + Diphosphate + Selenomethionyl-tRNA(Met) (R04773, EC 6.1.1.10). Catalysed by methionyl-tRNA synthetase: HYN49_04490.
GA2 <=> Lactosylceramide. GA2 + H2O <=> Lactosylceramide + N-Acetyl-D-galactosamine (R03492, EC 3.2.1.52). Catalysed by hexosaminidase: HYN49_06070.
Guanosine 3'-phosphate <=> Guanosine. Guanosine 3'-phosphate + H2O <=> Guanosine + Orthophosphate (R02148, EC 3.1.3.6). Catalysed by 5'/3'-nucleotidase: HYN49_05905.
trans-3-Chloroacrylic acid <=> trans-3-Chloroallyl aldehyde. trans-3-Chloroallyl aldehyde + H2O <=> trans-3-Chloroacrylic acid + 2 H+ (R05237, EC 1.2.1.3). Catalysed by aldehyde dehydrogenase (NAD+): HYN49_10760.
cis-3-Chloroacrylic acid <=> cis-3-Chloroallyl aldehyde. cis-3-Chloroallyl aldehyde + H2O <=> cis-3-Chloroacrylic acid + 2 H+ (R05238, EC 1.2.1.3). Catalysed by aldehyde dehydrogenase (NAD+): HYN49_10760.
Chloroacetic acid <=> Chloroacetaldehyde. Chloroacetaldehyde + NAD+ + H2O <=> Chloroacetic acid + NADH + H+ (R05286, EC 1.2.1.3). Catalysed by aldehyde dehydrogenase (NAD+): HYN49_10760.
Chloroacetic acid <=> Glycolate. Chloroacetic acid + H2O <=> Glycolate + Hydrochloric acid (R05287, EC 3.8.1.2). Catalysed by 2-haloacid dehalogenase: HYN49_01250.
L-Allothreonine <=> Glycine. L-Allothreonine <=> Glycine + Acetaldehyde (R06171, EC 4.1.2.48). Catalysed by threonine aldolase: HYN49_11030.
(6Z,9Z,12Z)-Octadecatrienoic acid <=> Linoleate. Linoleate + 2 Reduced ferredoxin + Oxygen + 2 H+ <=> (6Z,9Z,12Z)-Octadecatrienoic acid + 2 Oxidized ferredoxin + 2 H2O (R07063, EC 1.14.19.46). Catalysed by sn-1 linoleoyl-lipid 6-desaturase: HYN49_01635.
Linamarin <=> Acetone cyanohydrin. Linamarin + H2O <=> Acetone cyanohydrin + beta-D-Glucose (R10040, EC 3.2.1.21). Catalysed by beta-glucosidase: HYN49_04345, HYN49_12905, HYN49_12980; beta-glucosidase: HYN49_10310.
L-Allothreonine <=> L-2-Amino-3-oxobutanoic acid. L-Allothreonine + NADP+ <=> L-2-Amino-3-oxobutanoic acid + NADPH + H+ (R10851, EC 1.1.1.381). Catalysed by 3-hydroxy acid dehydrogenase / malonic semialdehyde reductase: HYN49_02935.
(S)-2-Aminobutanoate <=> 2-Oxobutanoate. (S)-2-Aminobutanoate + 2-Oxoglutarate <=> 2-Oxobutanoate + L-Glutamate (R10991, EC 2.6.1.42). Catalysed by branched-chain amino acid aminotransferase: HYN49_00800, HYN49_10880, HYN49_14995.
H. pylori KDO2-lipid IVA <=> Stearoyl-KDO2-lipid IVA. Octadecanoyl-[acyl-carrier protein] + H. pylori KDO2-lipid IVA <=> Stearoyl-KDO2-lipid IVA + Acyl-carrier protein (R12193, EC 2.3.1.-). Catalysed by Kdo2-lipid IVA lauroyltransferase/acyltransferase: HYN49_13825.
Daidzin <=> Daidzein. Daidzin + H2O <=> Daidzein + beta-D-Glucose (R13051, EC 3.2.1.21). Catalysed by beta-glucosidase: HYN49_04345, HYN49_12905, HYN49_12980; beta-glucosidase: HYN49_10310.
Acyl-[acyl-carrier protein] + Malonyl-[acyl-carrier protein] <=> 3-Oxoacyl-[acyl-carrier protein] + CO2 + Acyl-carrier protein (R02768, EC 2.3.1.179, 2.3.1.41). Catalysed by 3-oxoacyl-[acyl-carrier-protein] synthase I: HYN49_11480; 3-oxoacyl-[acyl-carrier-protein] synthase II: fabF.

[Other genes on the map]
atpB (HYN49_03585): ATP synthase F0 subunit A [K02108]
HYN49_03575: F0F1 ATP synthase subunit B [K02109]
atpE (HYN49_03580): ATP synthase F0 subunit C [K02110]
HYN49_03565: F0F1 ATP synthase subunit alpha [K02111; EC 7.1.2.2, 7.2.2.1]
HYN49_05145: F0F1 ATP synthase subunit beta [K02112; EC 7.1.2.2, 7.2.2.1]
atpH (HYN49_03570): ATP synthase F1 subunit delta [K02113]
HYN49_05150: hypothetical protein [K02114]
atpG (HYN49_03560): ATP synthase F1 subunit gamma [K02115]
HYN49_05450: cytochrome c oxidase subunit I [K02274; EC 7.1.1.9]
HYN49_05445: cytochrome C oxidase subunit II [K02275; EC 7.1.1.9]
HYN49_05525: cytochrome oxidase subunit III [K02276; EC 7.1.1.9]
HYN49_05530: cytochrome oxidase subunit III [K02276; EC 7.1.1.9]
HYN49_05535: cytochrome C oxidase subunit IV [K02277; EC 7.1.1.9]
HYN49_03695: hypothetical protein [K02847; EC 2.4.99.26]
HYN49_01390: penicillin-binding protein [K03587; EC 3.4.16.4]
HYN49_04115: monofunctional biosynthetic peptidoglycan transglycosylase [K03814; EC 2.4.99.28]
HYN49_11530: FAD-dependent oxidoreductase [K03885; EC 1.6.5.9]
HYN49_03400: penicillin-binding protein [K05366; EC 2.4.99.28, 3.4.16.4]
pbpC (HYN49_02640): penicillin-binding protein 1C [K05367; EC 2.4.99.28]
HYN49_13125: hypothetical protein [K05383]
HYN49_05940: penicillin-binding protein 2 [K05515; EC 3.4.16.4]
HYN49_03355: cytochrome C552 [K08738]

[Modules complete in this genome]
C10-C20 isoprenoid biosynthesis, bacteria (M00364)
Methionine degradation (M00035)
Pyrimidine degradation, uracil => beta-alanine, thymine => 3-aminoisobutanoate (M00046)
De novo purine biosynthesis, PRPP + glutamine => IMP (M00048)
Adenine ribonucleotide biosynthesis, IMP => ADP,ATP (M00049)
Guanine ribonucleotide biosynthesis, IMP => GDP,GTP (M00050)
Pyrimidine ribonucleotide biosynthesis, UMP => UDP/UTP,CDP/CTP (M00052)
Deoxyribonucleotide biosynthesis, ADP/GDP/CDP/UDP => dATP/dGTP/dCTP/dUTP (M00053)
beta-Oxidation, acyl-CoA synthesis (M00086)
CMP-KDO biosynthesis, ribulose-5P => CMP-KDO (M00063)
Histidine degradation, histidine => N-formiminoglutamate => glutamate (M00045)
NADH:quinone oxidoreductase, prokaryotes (M00144)
Citrate cycle, first carbon oxidation, oxaloacetate => 2-oxoglutarate (M00010)
Citrate cycle, second carbon oxidation, 2-oxoglutarate => oxaloacetate (M00011)
Glycolysis, core module involving three-carbon compounds (M00002)
Gluconeogenesis, oxaloacetate => fructose-6P (M00003)
PRPP biosynthesis, ribose-5P => PRPP (M00005)
Pentose phosphate pathway, non-oxidative phase, fructose-6P => ribose-5P (M00007)
Citrate cycle (TCA cycle, Krebs cycle) (M00009)
Threonine biosynthesis, aspartate => homoserine => threonine (M00018)
Coenzyme A biosynthesis, pantothenate => CoA (M00120)
Heme biosynthesis, plants and bacteria, glutamate => heme (M00121)
Biotin biosynthesis, pimeloyl-ACP/CoA => biotin (M00123)
Lycopene biosynthesis, geranylgeranyl-PP => lycopene (M00097)
Cytochrome c oxidase, prokaryotes (M00155)
Glycine cleavage system (M00621)
Galactose degradation, Leloir pathway, galactose => alpha-D-glucose-1P (M00632)
UDP-Gal biosynthesis, Gal => UDP-Gal (M00554)
F-type ATPase, prokaryotes and chloroplasts (M00157)
Fatty acid biosynthesis, initiation (M00082)
Fatty acid biosynthesis, elongation (M00083)
CAM (Crassulacean acid metabolism), dark (M00168)
Pyruvate oxidation, pyruvate => acetyl-CoA (M00307)
Phosphatidylethanolamine (PE) biosynthesis, PA => PS => PE (M00093)
dTDP-L-Rha biosynthesis, Glc-1P => dTDP-L-Rha (M00793)
Glycogen biosynthesis, glucose-1P => glycogen/starch (M00854)
Lipoic acid biosynthesis, plants and bacteria, octanoyl-ACP => dihydrolipoyl-E2/H (M00881)
Proline degradation, proline => glutamate (M00970)
Proline metabolism (M00972)
GDP-L-Fuc biosynthesis, GDP-Man => GDP-L-Fuc (M01016)
UDP-GalNAcA biosynthesis, UDP-GlcNAc => UDP-GalNAcA (M01036)
UDP-GlcA/GalA biosynthesis, UDP-Glc => UDP-GlcA => UDP-GalA (M00999)
dTDP-D-Fuc4NAc biosynthesis, Glc-1P => dTDP-D-Fuc4NAc (M01025)
Zeaxanthin biosynthesis, lycopene => beta-carotene => zeaxanthin (M01045)
GDP-Man biosynthesis, Fru-6P => GDP-Man (M01000)

[Related pathways]
Glycolysis / Gluconeogenesis; Citrate cycle (TCA cycle); Pentose phosphate pathway; Pentose and glucuronate interconversions; Fructose and mannose metabolism; Galactose metabolism; Ascorbate and aldarate metabolism; Fatty acid biosynthesis; Fatty acid degradation; Ubiquinone and other terpenoid-quinone biosynthesis; Oxidative phosphorylation; Arginine biosynthesis; Purine metabolism; Pyrimidine metabolism; Alanine, aspartate and glutamate metabolism; Glycine, serine and threonine metabolism; Monobactam biosynthesis; Cysteine and methionine metabolism; Valine, leucine and isoleucine degradation; Valine, leucine and isoleucine biosynthesis; Lysine biosynthesis; Lysine degradation; Penicillin and cephalosporin biosynthesis; Arginine and proline metabolism; Histidine metabolism; Tyrosine metabolism; Phenylalanine metabolism; Benzoate degradation; Tryptophan metabolism; Phenylalanine, tyrosine and tryptophan biosynthesis; Novobiocin biosynthesis; beta-Alanine metabolism; Taurine and hypotaurine metabolism; Selenocompound metabolism; Cyanoamino acid metabolism; D-Amino acid metabolism; Glutathione metabolism; Starch and sucrose metabolism; Other glycan degradation; Amino sugar and nucleotide sugar metabolism; Streptomycin biosynthesis; Polyketide sugar unit biosynthesis; Acarbose and validamycin biosynthesis; Lipopolysaccharide biosynthesis; O-Antigen nucleotide sugar biosynthesis; Exopolysaccharide biosynthesis; Peptidoglycan biosynthesis; Teichoic acid biosynthesis; Glycerolipid metabolism; Inositol phosphate metabolism; Glycerophospholipid metabolism; alpha-Linolenic acid metabolism; Sphingolipid metabolism; Pyruvate metabolism; Chloroalkane and chloroalkene degradation; Aminobenzoate degradation; Glyoxylate and dicarboxylate metabolism; Propanoate metabolism; Styrene degradation; Butanoate metabolism; One carbon pool by folate; Methane metabolism; Carbon fixation by Calvin cycle; Other carbon fixation pathways; Thiamine metabolism; Riboflavin metabolism; Vitamin B6 metabolism; Nicotinate and nicotinamide metabolism; Pantothenate and CoA biosynthesis; Biotin metabolism; Lipoic acid metabolism; Folate biosynthesis; Porphyrin metabolism; Terpenoid backbone biosynthesis; Carotenoid biosynthesis; Pinene, camphor and geraniol degradation; Nitrogen metabolism; Sulfur metabolism; Degradation of flavonoids; Biosynthesis of various plant secondary metabolites; Biosynthesis of unsaturated fatty acids
